A KEGG organism pathway
Organism: Candidatus Profftella armatura (Diaphorina cf. continua) (Prokaryotes > Bacteria > Betaproteobacteria > Profftella)
Genes are placed on KEGG's reference pathway by orthology. The organism may not use every step.
Only part of this genome's gene assignments is listed here.

[Genes]
  pnp (PADco_3320): polyribonucleotide nucleotidyltransferase [K00962; EC 2.7.7.8]
  rho (PADco_3460): transcription termination factor Rho [K03628]
  dnaK (PADco_2160): molecular chaperone DnaK [K04043]
  groL (PADco_3050): chaperonin GroEL [K04077; EC 5.6.1.7]

This pathway is RNA degradation - Candidatus Profftella armatura (Diaphorina cf. continua).
KEGG pathway parm03018
Class: Genetic Information Processing > Folding, sorting and degradation
